One subsystem of AGORA2 Escherichia coli P0305260 8, a genome-scale metabolic model of Escherichia coli P0305260 8, version 2.01: 9 reactions and 8 genes.

reaction | equation | compartment | EC | gene rule | PMID
Ferrochelatase, Cytosol | Fe2+ + Protoporphyrin → 2 H+ + Protoheme | cytosol | - | ECP03052608_RS19045 | -
Heme O synthase | Farnesyl diphosphate + H2O + Protoheme → Heme O + Diphosphate | cytosol | 2.5.1.- | ECP03052608_RS19280 | -
glutamate-1-semialdehyde aminotransferase | L-Glutamate 1-semialdehyde ⇌ 5-Amino-4-oxopentanoate | cytosol | 5.4.3.8 | ECP03052608_RS20890 | -
Porphobilinogen Synthase | 2 5-Amino-4-oxopentanoate → 2 H2O + H+ + Porphobilinogen | cytosol | 4.2.1.24 | ECP03052608_RS19585 | -
Hydroxymethylbilane Synthase | H2O + 4 Porphobilinogen → Hydroxymethylbilane + 4 Ammonium | cytosol | 2.5.1.61, 4.3.1.8 | ECP03052608_RS02960 | -
Uroporphyrinogen-Iii Synthase | Hydroxymethylbilane → H2O + Uroporphyrinogen III | cytosol | 4.2.1.75 | ECP03052608_RS02965 | -
Uroporphyrinogen Decarboxylase (Uroporphyrinogen Iii) | 4 H+ + Uroporphyrinogen III → 4 CO2 + Coproporphyrinogen III | cytosol | 4.1.1.37 | ECP03052608_RS02075 | -
Coproporphyrinogen Oxidase (O2 Required) | Coproporphyrinogen III + 2 H+ + O2 → 2 CO2 + 2 H2O + Protoporphyrinogen IX | cytosol | 1.3.3.3 | ECP03052608_RS09570 | -
uroporphyrinogen decarboxylase (uroporphyrinogen I) | UroporphyrinogenI + 4 H+ → 4 CO2 + Coproporphyrinogen I | cytosol | 4.1.1.37 | ECP03052608_RS02075 | -

Subsystem: Heme synthesis